One subsystem of SRR9222072.asm1 (Gibbons-Lab/2021_microbiome_course_data), a genome-scale metabolic model of an organism or community that the file does not name: 22 reactions and 10 genes.
The model file names no subsystems; reactions are grouped by the subsystem or pathway that their identifiers have in BiGG, VMH, KEGG or MetaCyc, so a group may be only a fragment of its pathway.

reaction | equation | compartment | EC | gene rule | PMID
3-hydroxyisobutyryl-CoA hydrolase | (S)-3-Hydroxyisobutyryl-CoA + H2O → 3-Hydroxy-2-methylpropanoate + CoA + H+ | cytosol | 3.1.2.4 | - | -
3-hydroxyisobutyrate dehydrogenase | 3-Hydroxy-2-methylpropanoate + NAD+ → H+ + (S)-Methylmalonate semialdehyde + NADH | cytosol | 1.1.1.35 | k79_83_69 | -
L 3 aminoisobutyrate transaminase | L-Alanine + (S)-Methylmalonate semialdehyde ⇌ L-3-Amino-isobutanoate + Pyruvate | cytosol | - | - | -
Valine-pyruvate aminotransferase | 3-Methyl-2-oxobutanoate + L-Alanine ⇌ Pyruvate + L-Valine | cytosol | 2.6.1.66 | k79_85_50 | -
2-aceto-2-hydroxybutanoate synthase | 2-Oxobutanoate + H+ + Pyruvate → (S)-2-Aceto-2-hydroxybutanoate + CO2 | cytosol | 2.2.1.6 | - | -
Ketol-acid reductoisomerase (2-Acetolactate) | (S)-2-Aceto-2-hydroxybutanoate + H+ + NADPH ⇌ (R)-2,3-Dihydroxy-3-methylpentanoate + NADP+ | cytosol | 1.1.1.86 | - | -
Dihydroxy-acid dehydratase (2,3-dihydroxy-3-methylpentanoate) | (R)-2,3-Dihydroxy-3-methylpentanoate → (S)-3-Methyl-2-oxopentanoate + H2O | cytosol | 4.2.1.9 | - | -
Isoleucine transaminase | 2-Oxoglutarate + L-Isoleucine ⇌ (S)-3-Methyl-2-oxopentanoate + L-Glutamate | cytosol | 2.6.1.42 | k79_51_54 | -
Leucine transaminase | 2-Oxoglutarate + L-Leucine ⇌ 4-Methyl-2-oxopentanoate + L-Glutamate | cytosol | 2.6.1.42, 2.6.1.6, 2.6.1.67 | k79_51_54 | -
Valine transaminase | 2-Oxoglutarate + L-Valine ⇌ 3-Methyl-2-oxobutanoate + L-Glutamate | cytosol | 2.6.1.42, 2.6.1.6 | k79_51_54 | -
2-isopropylmalate synthase | 3-Methyl-2-oxobutanoate + Acetyl-CoA + H2O → 3-Carboxy-3-hydroxy-4-methylpentanoate + CoA + H+ | cytosol | 2.3.3.13 | k79_85_68 | -
2-isopropylmalate hydratase | 2-Isopropylmaleate + H2O ⇌ 3-Carboxy-3-hydroxy-4-methylpentanoate | cytosol | 4.2.1.33 | k79_85_69 | -
Acetolactate synthase | H+ + 2 Pyruvate → (S)-2-Acetolactate + CO2 | cytosol | 2.2.1.6 | - | -
Ketol-acid reductoisomerase (2,3-dihydroxy-3-methylbutanoate) | (R)-2,3-Dihydroxy-3-methylbutanoate + NADP+ ⇌ (S)-2-Acetolactate + H+ + NADPH | cytosol | 1.1.1.383, 1.1.1.86 | - | -
Acyl CoA dehydrogenase  isobutyryl CoA | 2 Isobutyryl-CoA + O2 → 2 2-Methylprop-2-enoyl-CoA + 2 H2O | cytosol | 1.3.99.2 | - | -
IBHH | 2 methylbutyraldehyde + NADH ⇌ H+ + Isobutanol + NAD+ | cytosol | - | k79_121_67 or k79_28_32 | -
3-isopropylmalate dehydrogenase | 3-Carboxy-2-hydroxy-4-methylpentanoate + NAD+ → 3-Carboxy-4-methyl-2-oxopentanoate + H+ + NADH | cytosol | 1.1.1.85 | k79_85_70 | -
2-Oxo-4-methyl-3-carboxypentanoate decarboxylation | 3-Carboxy-4-methyl-2-oxopentanoate + H+ → 4-Methyl-2-oxopentanoate + CO2 | cytosol | 1.1.1.85 | k79_51_54 or k79_85_70 (can also be spontaneous) | -
3-isopropylmalate dehydratase | 3-Carboxy-2-hydroxy-4-methylpentanoate ⇌ 2-Isopropylmaleate + H2O | cytosol | 4.2.1.33 | k79_85_69 | -
Methylmalonate semialdehyde dehydrogenase | 2-Methyl-3-oxopropanoate + CoA + NAD+ → CO2 + NADH + Propanoyl-CoA | cytosol | 1.2.1.27 | - | -
L-threonine deaminase | L-Threonine → 2-Oxobutanoate + Ammonium | cytosol | 4.3.1.19 | k79_104_15 or k79_118_41 | -
Dihydroxy-acid dehydratase (2,3-dihydroxy-3-methylbutanoate) | (R)-2,3-Dihydroxy-3-methylbutanoate → 3-Methyl-2-oxobutanoate + H2O | cytosol | 4.2.1.9 | - | -

Genes: k79_83_69, k79_121_67, k79_28_32, k79_51_54, k79_85_70, k79_85_69, k79_85_68, k79_104_15, k79_118_41, k79_85_50

Subsystem: Valine, leucine, and isoleucine metabolism